peptidoglycan maturation (meso-diaminopimelate containing) in an organism or community that the file does not name
Subsystem of GCA_000020225.1 (dienerlab/2026_strain_course), a genome-scale metabolic model of an organism or community that the file does not name. It holds 5 reactions and 4 genes.

1. murein D,D-carboxypeptidase (murein5p5p) (periplasm) (rxn08892_c0), EC 3.4.16.4
   H2O + two linked disacharide pentapeptide murein units (uncrosslinked, middle of chain) ⇌ D-Alanine + two linked disacharide pentapeptide and tetrapeptide murein units (uncrosslinked, middle of chain)  (cytosol)
   Genes: CP001071_1_178 or CP001071_1_2132 or CP001071_1_517 or CP001071_1_657

2. murein D,D-carboxypeptidase (murein5px4p) (periplasm) (rxn08890_c0), EC 3.4.16.4
   D-Alanine + two disacharide linked murein units, tetrapeptide corsslinked tetrapeptide (A2pm->D-ala) (middle of chain) → H2O + two disacharide linked murein units, pentapeptide crosslinked tetrapeptide (A2pm->D-ala) (middle of chain)  (cytosol)
   Genes: CP001071_1_178 or CP001071_1_2132 or CP001071_1_517 or CP001071_1_657

3. murein D,D-carboxypeptidase (murein5px4px4p) (periplasm) (rxn08891_c0), EC 3.4.16.4
   D-Alanine + three disacharide linked murein units (tetrapeptide crosslinked tetrapeptide (A2pm->D-ala) & tetrapeptide corsslinked tetrapeptide (A2pm->D-ala)) (middle of chain) → H2O + three disacharide linked murein units (pentapeptide crosslinked tetrapeptide (A2pm->D-ala) tetrapeptide corsslinked tetrapeptide (A2pm->D-ala)) (middle of chain)  (cytosol)
   Genes: CP001071_1_178 or CP001071_1_2132 or CP001071_1_517 or CP001071_1_657

4. murein D,D-carboxypeptidase (murein5p4p) (periplasm) (rxn08893_c0), EC 3.4.16.4
   H2O + two linked disacharide pentapeptide and tetrapeptide murein units (uncrosslinked, middle of chain) ⇌ D-Alanine + two linked disacharide tetrapeptide murein units (uncrosslinked, middle of chain)  (cytosol)
   Genes: CP001071_1_178 or CP001071_1_2132 or CP001071_1_517 or CP001071_1_657

5. murein D,D-carboxypeptidase (murein5p3p) (periplasm) (rxn08894_c0), EC 3.4.16.4
   H2O + two linked disacharide pentapeptide and tripeptide murein units (uncrosslinked, middle of chain) ⇌ D-Alanine + two linked disacharide tetrapeptide and tripeptide murein units (uncrosslinked, middle of chain)  (cytosol)
   Genes: CP001071_1_178 or CP001071_1_2132 or CP001071_1_517 or CP001071_1_657